A KEGG organism pathway
Organism: Scrofimicrobium appendicitidis (Prokaryotes > Bacteria > Actinomycetota > Scrofimicrobium)
The steps and any description are KEGG's general ones. This genome's genes are matched to them by orthology.
Only part of this genome's gene assignments is listed here.

## Reactions
  Hexadecanoic acid => Palmitoyl-CoA. ATP + Hexadecanoic acid + CoA <=> AMP + Palmitoyl-CoA + Diphosphate (R01280, EC 6.2.1.3). Catalysed by long-chain-fatty-acid---CoA ligase: SAC06_03930, SAC06_05085.

This pathway is Fatty acid metabolism - Scrofimicrobium appendicitidis.
KEGG pathway sapp01212
Class: Pathway map

## Modules complete in this genome
  beta-Oxidation, acyl-CoA synthesis (M00086)
